# Lysine degradation - Streptococcus dysgalactiae subsp. equisimilis AC-2713
KEGG pathway sdc00310
Organism: Streptococcus dysgalactiae subsp. equisimilis AC-2713 (Prokaryotes > Bacteria > Bacilli > Streptococcus)
The steps and any description are KEGG's general ones. This genome's genes are matched to them by orthology.
Class: Metabolism > Amino acid metabolism

## Reactions
- 5-Oxopentanoate <=> Glutarate. 5-Oxopentanoate + NAD+ + H2O <=> Glutarate + NADH + H+ (R02401, EC 1.2.1.20). Catalysed by succinate-semialdehyde dehydrogenase / glutarate-semialdehyde dehydrogenase: gabD (SDSE_1177).
- Acetoacetyl-CoA => Acetyl-CoA. 2 Acetyl-CoA <=> CoA + Acetoacetyl-CoA (R00238, EC 2.3.1.9). Catalysed by acetyl-CoA C-acetyltransferase: fadA (SDSE_0591), atoB (SDSE_1795).
- Enzyme N6-(dihydrolipoyl)lysine => Enzyme N6-(lipoyl)lysine. Enzyme N6-(dihydrolipoyl)lysine + NAD+ <=> Enzyme N6-(lipoyl)lysine + NADH + H+ (R07618, EC 1.8.1.4). Catalysed by dihydrolipoyl dehydrogenase: lpdA (SDSE_1222).
- Acetoacetate + Butanoyl-CoA => Acetoacetyl-CoA. Butanoyl-CoA + Acetoacetate <=> Butanoic acid + Acetoacetyl-CoA (R01365, EC 2.8.3.9). Catalysed by acetate CoA/acetoacetate CoA-transferase alpha subunit: atoD (SDSE_1796); acetate CoA/acetoacetate CoA-transferase beta subunit: atoA (SDSE_1797).
